# Cardiolipin Biosynthesis CL(a-13:0/i-22:0/a-15:0/i-19:0)[rac] (SMP0487809)

Organism: Homo sapiens
Category: Metabolite Pathway / Metabolic

## Summary
Cardiolipin (CL) is an important component of the inner mitochondrial membrane where it constitutes about 20% of the total lipid composition. It is essential for the optimal function of numerous enzymes that are involved in mitochondrial energy metabolism (Wikipedia). Cardiolipin biosynthesis occurs mainly in the mitochondria, but there also exists an alternative synthesis route for CDP-diacylglycerol that takes place in the endoplasmic reticulum. This second route may supplement this pathway. All membrane-localized enzymes are coloured dark green in the image. First, dihydroxyacetone phosphate (or glycerone phosphate) from glycolysis is used by the cytosolic enzyme glycerol-3-phosphate dehydrogenase [NAD(+)] to synthesize sn-glycerol 3-phosphate. Second, the mitochondrial outer membrane enzyme glycerol-3-phosphate acyltransferase esterifies an acyl-group to the sn-1 position of sn-glycerol 3-phosphate to form 1-acyl-sn-glycerol 3-phosphate (lysophosphatidic acid or LPA). Third, the enzyme 1-acyl-sn-glycerol-3-phosphate acyltransferase converts LPA into phosphatidic acid (PA or 1,2-diacyl-sn-glycerol 3-phosphate) by esterifying an acyl-group to the sn-2 position of the glycerol backbone. PA is then transferred to the inner mitochondrial membrane to continue cardiolipin synthesis. Fourth, magnesium-dependent phosphatidate cytidylyltransferase catalyzes the conversion of PA into CDP-diacylglycerol. Fifth, CDP-diacylglycerol--glycerol-3-phosphate 3-phosphatidyltransferase synthesizes phosphatidylglycerophosphate (PGP). Sixth, phosphatidylglycerophosphatase and protein-tyrosine phosphatase dephosphorylates PGP to form phosphatidylglycerol (PG). Last, cardiolipin synthase catalyzes the synthesis of cardiolipin by transferring a phosphatidyl group from a second CDP-diacylglycerol to PG. It requires a divalent metal cation cofactor.

## Reactions among these elements
1. Dihydroxyacetone phosphate + NADH => Glycerol 3-phosphate + NAD; enzyme: Glycerol-3-phosphate dehydrogenase [NAD(+)], cytoplasmic (GPD1)
2. Anteisotridecanoyl-CoA + Glycerol 3-phosphate => Coenzyme A + LysoPA(a-13:0/0:0); enzyme: Glycerol-3-phosphate acyltransferase (GPAM)
3. LysoPA(a-13:0/0:0) + Isodocosanoyl-CoA => PA(a-13:0/i-22:0) + Coenzyme A; enzyme: 1-Acyl-sn-glycerol-3-phosphate acyltransferase epsilon (AGPAT5)
4. Cytidine triphosphate + PA(a-13:0/i-22:0) => Pyrophosphate + CDP-DG(a-13:0/i-22:0); enzyme: Phosphatidate cytidylyltransferase 2 (CDS2)
5. CDP-DG(a-13:0/i-22:0) + Glycerol 3-phosphate => PGP(a-13:0/i-22:0) + Cytidine monophosphate; enzyme: CDP-diacylglycerol--glycerol-3-phosphate 3-phosphatidyltransferase, mitochondrial (PGS1)

## Proteins
Glycerol-3-phosphate dehydrogenase [NAD(+)], cytoplasmic (GPD1, P21695); 1-Acyl-sn-glycerol-3-phosphate acyltransferase epsilon (AGPAT5, Q9NUQ2); Phosphatidate cytidylyltransferase 2 (CDS2, O95674); CDP-diacylglycerol--glycerol-3-phosphate 3-phosphatidyltransferase, mitochondrial (PGS1, Q32NB8); Phosphatidylglycerophosphatase and protein-tyrosine phosphatase 1 (PTPMT1, Q8WUK0); Cardiolipin synthase (CRLS1, Q9UJA2); Glycerol-3-phosphate acyltransferase

## Genes in the diagram
GPAM

## Metabolites
Anteisotridecanoyl-CoA; CDP-DG(a-13:0/i-22:0); CDP-DG(a-15:0/i-19:0); Coenzyme A; Cytidine monophosphate; Cytidine triphosphate; Dihydroxyacetone phosphate; Glycerol 3-phosphate; Hydrogen Ion; Isodocosanoyl-CoA; LysoPA(a-13:0/0:0); NAD; NADH; PA(a-13:0/i-22:0); PG(16:0/16:0); PGP(a-13:0/i-22:0); Phosphate; Pyrophosphate; Water

## References
PMID 16678169, PMID 21173190, PMID 22409430, PMID 18238778, PMID 24549054, PMID 7772607, PMID 14702039, PMID 17974005